Cardiolipin Biosynthesis CL(16:1(9Z)/18:4(6Z,9Z,12Z,15Z)/18:4(6Z,9Z,12Z,15Z)/18:2(9Z,12Z)) (SMP0210484)

Organism: Homo sapiens
Category: Metabolite Pathway / Metabolic

Reactions among these elements
1. Dihydroxyacetone phosphate + NADH => Glycerol 3-phosphate + NAD; catalyst: Glycerol-3-phosphate dehydrogenase [NAD(+)], cytoplasmic (GPD1)
2. LysoPA(16:1(9Z)/0:0) + Stearidonoyl-CoA => Coenzyme A + PA(16:1(9Z)/18:4(6Z,9Z,12Z,15Z)); catalyst: 1-Acyl-sn-glycerol-3-phosphate acyltransferase epsilon

Proteins
Glycerol-3-phosphate dehydrogenase [NAD(+)], cytoplasmic (GPD1, P21695); 1-Acyl-sn-glycerol-3-phosphate acyltransferase epsilon (AGPAT5, Q9NUQ2); Phosphatidate cytidylyltransferase 2 (CDS2, O95674); CDP-diacylglycerol--glycerol-3-phosphate 3-phosphatidyltransferase, mitochondrial (PGS1, Q32NB8); Phosphatidylglycerophosphatase and protein-tyrosine phosphatase 1 (PTPMT1, Q8WUK0); Cardiolipin synthase (CRLS1, Q9UJA2); Glycerol-3-phosphate acyltransferase

Genes in the diagram
GPAM

Metabolites
Coenzyme A; Cytidine monophosphate; Cytidine triphosphate; Dihydroxyacetone phosphate; Glycerol 3-phosphate; Hydrogen Ion; LysoPA(16:1(9Z)/0:0); NAD; NADH; PA(16:1(9Z)/18:4(6Z,9Z,12Z,15Z)); PG(16:0/16:0); Phosphate; Pyrophosphate; Stearidonoyl-CoA; Water

Description
Cardiolipin (CL) is an important component of the inner mitochondrial membrane where it constitutes about 20% of the total lipid composition. It is essential for the optimal function of numerous enzymes that are involved in mitochondrial energy metabolism (Wikipedia). Cardiolipin biosynthesis occurs mainly in the mitochondria, but there also exists an alternative synthesis route for CDP-diacylglycerol that takes place in the endoplasmic reticulum. This second route may supplement this pathway. All membrane-localized enzymes are coloured dark green in the image. First, dihydroxyacetone phosphate (or glycerone phosphate) from glycolysis is used by the cytosolic enzyme glycerol-3-phosphate dehydrogenase [NAD(+)] to synthesize sn-glycerol 3-phosphate. Second, the mitochondrial outer membrane enzyme glycerol-3-phosphate acyltransferase esterifies an acyl-group to the sn-1 position of sn-glycerol 3-phosphate to form 1-acyl-sn-glycerol 3-phosphate (lysophosphatidic acid or LPA). Third, the enzyme 1-acyl-sn-glycerol-3-phosphate acyltransferase converts LPA into phosphatidic acid (PA or 1,2-diacyl-sn-glycerol 3-phosphate) by esterifying an acyl-group to the sn-2 position of the glycerol backbone. PA is then transferred to the inner mitochondrial membrane to continue cardiolipin synthesis. Fourth, magnesium-dependent phosphatidate cytidylyltransferase catalyzes the conversion of PA into CDP-diacylglycerol. Fifth, CDP-diacylglycerol--glycerol-3-phosphate 3-phosphatidyltransferase synthesizes phosphatidylglycerophosphate (PGP). Sixth, phosphatidylglycerophosphatase and protein-tyrosine phosphatase dephosphorylates PGP to form phosphatidylglycerol (PG). Last, cardiolipin synthase catalyzes the synthesis of cardiolipin by transferring a phosphatidyl group from a second CDP-diacylglycerol to PG. It requires a divalent metal cation cofactor.

References
PMID 16678169, PMID 21173190, PMID 22409430, PMID 16460752, PMID 24549054, PMID 7772607, PMID 14702039, PMID 17974005